Peptide metabolism in Prevotella melaninogenica ATCC 25845
Subsystem of Prevotella melaninogenica ATCC 25845 (Bhagyasri20/ScRNA_seq), a genome-scale metabolic model of Prevotella melaninogenica ATCC 25845. It holds 15 reactions and 4 genes.
The model file names no subsystems; reactions are grouped by the subsystem or pathway that their identifiers have in BiGG, VMH, KEGG or MetaCyc, so a group may be only a fragment of its pathway.

1. Hydrolysis of L-alanyl-L-aspartate
   L-alanyl-L-aspartate + H2O <=> L-alanine + L-aspartate  (cytosol)
   Genes: (g.2241.peg.123 or g.2241.peg.1090) or (g.2241.peg.77 or g.2241.peg.756)

2. Hydrolysis of L-alanyl-L-glutamine
   L-alanyl-L-glutamine + H2O <=> L-alanine + L-glutamine  (cytosol)
   Genes: (g.2241.peg.123 or g.2241.peg.1090) or (g.2241.peg.77 or g.2241.peg.756)

3. Hydrolysis of L-alanyl-L-glutamate
   L-alanyl-L-glutamate + H2O <=> L-alanine + L-glutamate  (cytosol)
   Genes: (g.2241.peg.1090 or g.2241.peg.123) or (g.2241.peg.77 or g.2241.peg.756)

4. Hydrolysis of L-alanylglycine
   L-alanylglycine + H2O <=> L-alanine + Glycine  (cytosol)
   Genes: (g.2241.peg.123 or g.2241.peg.1090) or (g.2241.peg.756 or g.2241.peg.77)

5. Hydrolysis of L-alanyl-L-histidine
   L-alanyl-L-histidine + H2O <=> L-alanine + L-histidine  (cytosol)
   Genes: (g.2241.peg.123 or g.2241.peg.1090) or (g.2241.peg.756 or g.2241.peg.77)

6. Hydrolysis of L-alanyl-L-leucine
   L-alanyl-L-leucine + H2O <=> L-alanine + L-leucine  (cytosol)
   Genes: (g.2241.peg.1090 or g.2241.peg.123) or (g.2241.peg.77 or g.2241.peg.756)

7. Hydrolysis of L-alanyl-L-threonine
   L-alanyl-L-threonine + H2O <=> L-alanine + L-threonine  (cytosol)
   Genes: (g.2241.peg.1090 or g.2241.peg.123) or (g.2241.peg.77 or g.2241.peg.756)

8. Hydrolysis of L-methionyl-L-alanine
   H2O + L-methionyl-L-alanine <=> L-alanine + L-methionine  (cytosol)
   Genes: (g.2241.peg.1090 or g.2241.peg.123) or (g.2241.peg.756 or g.2241.peg.77)

9. Hydrolysis of Glycyl-L-methionine
   Glycyl-L-methionine + H2O <=> Glycine + L-methionine  (cytosol)
   Genes: (g.2241.peg.123 or g.2241.peg.1090) or (g.2241.peg.756 or g.2241.peg.77)

10. Hydrolysis of Glycyl-L-asparagine
   Glycyl-L-asparagine + H2O <=> L-asparagine + Glycine  (cytosol)
   Genes: (g.2241.peg.1090 or g.2241.peg.123) or (g.2241.peg.77 or g.2241.peg.756)

11. Hydrolysis of Glycyl-L-aspartate
   Glycyl-L-aspartate + H2O <=> L-aspartate + Glycine  (cytosol)
   Genes: (g.2241.peg.1090 or g.2241.peg.123) or (g.2241.peg.756 or g.2241.peg.77)

12. Hydrolysis of Glycyl-L-glutamine
   Glycyl-L-glutamine + H2O <=> L-glutamine + Glycine  (cytosol)
   Genes: (g.2241.peg.1090 or g.2241.peg.123) or (g.2241.peg.77 or g.2241.peg.756)

13. Hydrolysis of Glycyl-L-glutamate
   Glycyl-L-glutamate + H2O <=> L-glutamate + Glycine  (cytosol)
   Genes: (g.2241.peg.123 or g.2241.peg.1090) or (g.2241.peg.77 or g.2241.peg.756)

14. Hydrolysis of Glycyl-L-tyrosine
   Glycyl-L-tyrosine + H2O <=> Glycine + L-tyrosine  (cytosol)
   Genes: (g.2241.peg.1090 or g.2241.peg.123) or (g.2241.peg.77 or g.2241.peg.756)

15. Gly-Cys aminopeptidase
   Gly-Cys + H2O => L-cysteine + Glycine  (cytosol)
   Genes: (g.2241.peg.123 or g.2241.peg.1090) or (g.2241.peg.756 or g.2241.peg.77)

Genes: g.2241.peg.123, g.2241.peg.1090, g.2241.peg.77, g.2241.peg.756